AGORA2 Cutibacterium acnes HL096PA3: Phenylalanine metabolism
Organism: Cutibacterium acnes HL096PA3
13 reactions and 19 genes.

1. 3-deoxy-D-arabino-heptulosonate 7-phosphate synthetase, EC 4.1.2.15
   D-Erythrose 4-phosphate + Water + Phosphoenolpyruvate → 2-Dehydro-3-deoxy-D-arabino-heptonate 7-phosphate + hydrogenphosphate  (cytosol)
   Genes: unknown gene and HMPREF9337_RS06655 and unknown gene

2. 3-dehydroquinate synthase, EC 4.2.3.4
   2-Dehydro-3-deoxy-D-arabino-heptonate 7-phosphate → 3-Dehydroquinate + hydrogenphosphate  (cytosol)
   Genes: HMPREF9337_RS04445 or WP_002515707.1 or WP_002516868.1

3. 3-dehydroquinate dehydratase, irreversible, EC 4.2.1.10
   3-Dehydroquinate → 3-Dehydroshikimate + Water  (cytosol)
   Genes: HMPREF9337_RS08920 or WP_002516132.1

4. shikimate dehydrogenase, EC 1.1.1.25
   3-Dehydroshikimate + proton + Nicotinamide adenine dinucleotide phosphate - reduced ⇌ Nicotinamide adenine dinucleotide phosphate + Shikimate  (cytosol)
   Genes: HMPREF9337_RS04460 or WP_002516773.1

5. shikimate kinase, EC 2.7.1.71
   ATP + Shikimate → ADP + proton + Shikimate 5-phosphate  (cytosol)
   Genes: 765057.3.922_1.peg

6. 3-phosphoshikimate 1-carboxyvinyltransferase, EC 2.5.1.19
   Phosphoenolpyruvate + Shikimate 5-phosphate ⇌ 5-O-(1-Carboxyvinyl)-3-phosphoshikimate + hydrogenphosphate  (cytosol)
   Genes: 765057.3.835_6.peg

7. chorismate synthase, EC 4.2.3.5
   5-O-(1-Carboxyvinyl)-3-phosphoshikimate → chorismate + hydrogenphosphate  (cytosol)
   Genes: 765057.3.923_9.peg

8. chorismate mutase, EC 5.4.99.5
   chorismate → Prephenate  (cytosol)
   Genes: 765057.3.2396_10.peg

9. L-arogenate:2-oxoglutarate aminotransferase, EC 2.6.1.57
   L-Arogenate + Oxaloacetate ⇌ L-aspartate + Prephenate  (cytosol)
   Genes: 765057.3.1243_21.peg or 765057.3.1244_21.peg or 765057.3.198_17.peg or 765057.3.952_20.peg

10. 2-hydroxy-6-ketonona-2,4-dienedioic acid hydrolase, EC 3.7.1.-
   Water + 2-Hydroxy-6-oxonona-2,4-diene-1,9-dioate → proton + 2-Oxopent-4-enoate + Succinate  (cytosol)
   Genes: HMPREF9337_RS02865

11. 2-hydroxy-6-ketononotrienedioate hydrolase, EC 3.7.1.14
   Water + 2-hydroxy-6-ketononatrienedioate → Fumarate + proton + 2-Oxopent-4-enoate  (cytosol)
   Genes: HMPREF9337_RS02865

12. Phenylalanine Transaminase, EC 2.6.1.1, 2.6.1.42, 2.6.1.5, 2.6.1.57, 2.6.1.58, 2.6.1.9
   2-Oxoglutarate + L-phenylalanine ⇌ L-glutamate + keto-phenylpyruvate  (cytosol)
   Genes: 765057.3.1243_21.peg or 765057.3.1244_21.peg or 765057.3.198_17.peg or 765057.3.952_20.peg

13. L-Phenylalanine ammonia-lyase
   L-phenylalanine ⇌ trans-Cinnamate + Ammonium  (cytosol)
   Genes: WP_002518175.1 or HMPREF9337_RS10665